Genome-scale model of Yarrowia lipolytica W29 (yhong075-sketch/iyali26_gem): Transport, ER membrane to lipid particle
Organism: Yarrowia lipolytica
24 reactions.

reaction | equation | compartment | EC | gene rule | PMID
laurate transport, ER membrane-lipid particle | laurate [endosomal membrane] <-> laurate [lipid particle] | several | - | - | -
myristate transport, ER membrane-lipid particle | myristate [endosomal membrane] <-> myristate [lipid particle] | several | - | - | -
lignoceric acid transport, ER membrane-lipid particle | lignoceric acid [endosomal membrane] <-> lignoceric acid [lipid particle] | several | - | - | -
cerotic acid transport, ER membrane-lipid particle | cerotic acid [endosomal membrane] <-> cerotic acid [lipid particle] | several | - | - | -
episterol transport, ER membrane-lipid particle | episterol [endosomal membrane] <-> episterol [lipid particle] | several | - | - | -
fecosterol transport, ER membrane-lipid particle | fecosterol [endosomal membrane] <-> fecosterol [lipid particle] | several | - | - | -
lanosterol transport, ER membrane-lipid particle | lanosterol [endosomal membrane] <-> lanosterol [lipid particle] | several | - | - | -
zymosterol transport, ER membrane-lipid particle | zymosterol [endosomal membrane] <-> zymosterol [lipid particle] | several | - | - | -
ergosteryl palmitoleate transport, ER membrane-lipid particle | ergosteryl palmitoleate [endosomal membrane] <-> ergosteryl palmitoleate [lipid particle] | several | - | - | -
ergosteryl oleate transport, ER membrane-lipid particle | ergosteryl oleate [endosomal membrane] <-> ergosteryl oleate [lipid particle] | several | - | - | -
episteryl palmitoleate transport, ER membrane-lipid particle | episteryl palmitoleate [endosomal membrane] <-> episteryl palmitoleate [lipid particle] | several | - | - | -
episteryl oleate transport, ER membrane-lipid particle | episteryl oleate [endosomal membrane] <-> episteryl oleate [lipid particle] | several | - | - | -
fecosteryl palmitoleate transport, ER membrane-lipid particle | fecosteryl palmitoleate [endosomal membrane] <-> fecosteryl palmitoleate [lipid particle] | several | - | - | -
fecosteryl oleate transport, ER membrane-lipid particle | fecosteryl oleate [endosomal membrane] <-> fecosteryl oleate [lipid particle] | several | - | - | -
lanosteryl palmitoleate transport, ER membrane-lipid particle | lanosteryl palmitoleate [endosomal membrane] <-> lanosteryl palmitoleate [lipid particle] | several | - | - | -
lanosteryl oleate transport, ER membrane-lipid particle | lanosteryl oleate [endosomal membrane] <-> lanosteryl oleate [lipid particle] | several | - | - | -
zymosteryl palmitoleate transport, ER membrane-lipid particle | zymosteryl palmitoleate [endosomal membrane] <-> zymosteryl palmitoleate [lipid particle] | several | - | - | -
zymosteryl oleate transport, ER membrane-lipid particle | zymosteryl oleate [endosomal membrane] <-> zymosteryl oleate [lipid particle] | several | - | - | -
TAG transport, ER membrane-lipid particle | triglyceride [endosomal membrane] <-> triglyceride [lipid particle] | several | - | - | -
phosphatidylcholine transport, ER membrane-lipid particle | phosphatidylcholine [endosomal membrane] <-> phosphatidylcholine [lipid particle] | several | - | - | -
phosphatidylethanolamine transport, ER membrane-lipid particle | phosphatidylethanolamine [endosomal membrane] <-> phosphatidylethanolamine [lipid particle] | several | - | - | -
1-acylglycerophosphocholine transport, ER membrane-lipid particle | 1-acylglycerophosphocholine [endosomal membrane] <-> 1-acylglycerophosphocholine [lipid particle] | several | - | - | -
1-acylglycerophosphoethanolamine transport, ER membrane-lipid particle | 1-acylglycerophosphoethanolamine [endosomal membrane] <-> 1-acylglycerophosphoethanolamine [lipid particle] | several | - | - | -
phosphatidate transport, lipid particle-ER membrane | phosphatidate [lipid particle] <-> phosphatidate [endosomal membrane] | several | - | - | -